ARA (lmarmiesse/TIMViz): abscisic acid biosynthesis
Organism: Arabidopsis thaliana
5 reactions and 10 genes.

1. RXN1F-155 (RXN1F_155), EC 5.3.99.9
   violaxanthin → trans-neoxanthin  (cytosol)
   Genes: ABA4

2. neoxanthin isomerase (RXN_8074)
   trans-neoxanthin → 9'-cis-neoxanthin  (cytosol)

3. RXN-698 (RXN_698), EC 1.13.11.51
   oxygen + 9'-cis-neoxanthin → (3S,5R,6R)-3,5-dihydroxy-6,7-didehydro-5,6-dihydro-12'-apo-β-caroten-12'-al + 2-cis,4-trans-xanthoxin  (cytosol)
   Genes: CCD1 or G4 or NCED2 or NCED6 or NCED9 or NCED3 or NCED5

4. 1.1.1.288-RXN (_1_1_1_288_RXN)
   NAD+ + 2-cis,4-trans-xanthoxin → H+ + NADH + (+)-cis-abscisic aldehyde  (cytosol)
   Genes: ABA2

5. 1.2.3.14-RXN (_1_2_3_14_RXN)
   H2O + oxygen + (+)-cis-abscisic aldehyde → hydrogen peroxide + H+ + 2-cis-abscisate  (cytosol)
   Genes: AAO3

Genes: AAO3, ABA2, ABA4, CCD1, G4, NCED2, NCED6, NCED9, NCED3, NCED5